One subsystem of Pseudomonas_SEED_model (davidarturolr/BCOM4102), a genome-scale metabolic model of an organism or community that the file does not name: 9 reactions and 11 genes.
The model file names no subsystems; reactions are grouped by the subsystem or pathway that their identifiers have in BiGG, VMH, KEGG or MetaCyc, so a group may be only a fragment of its pathway.

1. D ribulose 5 phosphate formate lyase L 3 4 dihydroxybutan 2 one 4 phosphate forming, EC 4.1.99.12
   D-Ribulose5-phosphate → Formate + H+ + 3-4-dihydroxy-2-butanone4-phosphate  (cytosol_0)
   Genes: fig|6666666.757260.peg.4835 and (fig|6666666.757260.peg.311 or fig|6666666.757260.peg.4829 or fig|6666666.757260.peg.4835)

2. 5 amino 6 D ribitylaminouracil butanedionetransferase, EC 2.5.1.78
   4--1-D-Ribitylamino-5-aminouracil + 3-4-dihydroxy-2-butanone4-phosphate ⇌ 2 H2O + Phosphate + H+ + 6-7-Dimethyl-8--1-D-ribityllumazine  (cytosol_0)
   Genes: fig|6666666.757260.peg.4834

3. 6 7 Dimethyl 8 1 D ribityllumazine 6 7 dimethyl 8 1 D ribityllumazine 2 3 butanediyltransferase, EC 2.5.1.9
   H+ + 2 6-7-Dimethyl-8--1-D-ribityllumazine → Riboflavin + 4--1-D-Ribitylamino-5-aminouracil  (cytosol_0)
   Genes: fig|6666666.757260.peg.4836

4. ATP:riboflavin 5'-phosphotransferase, EC 2.7.1.26
   ATP + Riboflavin ⇌ ADP + FMN + H+  (cytosol_0)
   Genes: fig|6666666.757260.peg.4653 and fig|6666666.757260.peg.4653

5. ATP:FMN adenylyltransferase, EC 2.7.7.2
   ATP + FMN → PPi + FAD  (cytosol_0)
   Genes: fig|6666666.757260.peg.4653 and fig|6666666.757260.peg.4653

6. GTP 7 8 8 9 dihydrolase diphosphate forming, EC 3.5.4.25
   3 H2O + GTP → PPi + Formate + 3 H+ + 2,5-Diamino-6-(5'-phosphoribosylamino)-4-pyrimidineone  (cytosol_0)
   Genes: fig|6666666.757260.peg.4829 or fig|6666666.757260.peg.4835 or fig|6666666.757260.peg.311

7. 2 5 Diamino 6 hydroxy 4 5 phosphoribosylamino pyrimidine 2 aminohydrolase, EC 3.5.4.26
   H2O + H+ + 2,5-Diamino-6-(5'-phosphoribosylamino)-4-pyrimidineone → NH3 + 5-Amino-6--5-phosphoribosylaminouracil  (cytosol_0)
   Genes: ((fig|6666666.757260.peg.309 or fig|6666666.757260.peg.4837) and (fig|6666666.757260.peg.309 or fig|6666666.757260.peg.4837)) or (fig|6666666.757260.peg.6303 or fig|6666666.757260.peg.5785 or fig|6666666.757260.peg.1195)

8. 5-amino-6-(5-phosphoribitylamino)uracil:NADP+ 1'-oxidoreductase, EC 1.1.1.193
   NADP + 5-Amino-6--5-phosphoribitylaminouracil ⇌ NADPH + H+ + 5-Amino-6--5-phosphoribosylaminouracil  (cytosol_0)
   Genes: (fig|6666666.757260.peg.4837 or fig|6666666.757260.peg.309) or (fig|6666666.757260.peg.309 or fig|6666666.757260.peg.4837)

9. pyrimidine phosphatase, EC 3.1.3.-, 3.1.3.104
   5-Amino-6--5-phosphoribitylaminouracil + H2O → Phosphate + 4--1-D-Ribitylamino-5-aminouracil  (cytosol_0)
   Genes: unknown gene

Subsystem: Riboflavin metabolism